Carbon fixation pathways in prokaryotes - Pseudarthrobacter sp. L1SW
KEGG pathway psls00720
Organism: Pseudarthrobacter sp. L1SW (Prokaryotes > Bacteria > Actinomycetota > Pseudarthrobacter)
Genes are placed on KEGG's reference pathway by orthology. The organism may not use every step.
Only part of this genome's gene assignments is listed here.
Class: Metabolism > Energy metabolism

Carbon fixation is an important pathway for autotrophs living in various environments. Plants and cyanobacteria fix CO2 as organic compounds using solar energy mainly by the reductive pentose phosphate cycle (also called Calvin cycle, Calvin-Benson cycle, or Calvin-Benson-Bassham cycle). There are, at least, five additional carbon fixation pathways known to exist in autotrophic bacteria and archaea, which differ in reducing compounds, energy source, and oxygen sensitivity of enzymes. (i) The reductive citric acid cycle (Arnon-Buchanan cycle) is found in microaerophiles and anaerobes, such as green sulfur bacteria. In one complete turn of this cycle, four molecules of CO2 are fixed by the enzymes that are sensitive to oxygen, resulting in the production of one molecule of oxaloacetate, which is itself an intermediate of the cycle. (ii) The reductive acetyl-CoA pathway (Wood-Ljungdahl pathway) is found in strictly anaerobic bacteria and archaea (Proteobacteria, Planctomycetes, Spirochaetes, and Euryarchaeota), some of which are methane-forming. A bifunctional enzyme, carbon monoxide dehydrogenase/acetyl-CoA synthase, catalyzes the reactions from CO2 to CO and from CO2 to a methyl group, and then to generate acetyl-CoA. (iii) The 3-hydroxypropionate bicycle is found in some green non-sulphur bacteria of the family Chloroflexaceae. In one complete turn of this bicycle, three molecules of bicarbonate are converted into one molecule of pyruvate. In addition, this bicycle provides the secondary benefit of useful intermediates for biosynthesis: acetyl-CoA, glyoxylate, and succinyl-CoA. (iv) The hydroxypropionate-hydroxybutyrate cycle is found in aerobic Crenarchaeota, Acidianus, Metallosphaera, and Sulfolobales. Some of the intermediates and the carboxylation reactions are the same as in the 3-hydroxypropionate bicycle. One complete turn of this cycle generates two molecules of acetyl-CoA, one of which is reutilized in the the cycle and the other is removed for cell material biosynthesis. (v) The dicarboxylate-hydroxybutyrate cycle was named after its intermediates: succinate (a kind of dicarboxylate) and hydroxybutyrate. This cycle has been found only in Ignicoccus hospitals, a strictly anaerobic hyperthermophilic archaea. Recent genome study suggests that this cycle may exist in Desulfurococcales (to which Ignicoccus belongs) and Thermoproteales (a taxon close to the origin of archaea). The first half of the cycle, from acetyl-CoA to succinate-CoA, corresponds to the reductive citric acid cycle and the latter half of the cycle, from succinate-CoA to two molecules of acetyl-CoA, corresponds to the hydroxypropionate-hydroxybutyrate cycle.

## Phosphate acetyltransferase-acetate kinase pathway, acetyl-CoA => acetate (module M00579, complete in this genome)
(1) Acetyl-CoA <=> Acetyl phosphate. Acetyl-CoA + Orthophosphate <=> CoA + Acetyl phosphate (R00230, EC 2.3.1.8). Catalysed by phosphate acetyltransferase: pta (KTR40_14985).
(2) Acetyl phosphate <=> Acetate. ATP + Acetate <=> ADP + Acetyl phosphate (R00315, EC 2.7.2.1). Catalysed by acetate kinase: KTR40_14955.

## Reductive citrate cycle (Arnon-Buchanan cycle) (module M00173, partly present)
(1) Acetyl-CoA => Pyruvate. Reaction R01196 or R10866.
(2) Pyruvate => Phosphoenolpyruvate. ATP + Pyruvate + H2O <=> AMP + Phosphoenolpyruvate + Orthophosphate (R00199, EC 2.7.9.2). Catalysed by pyruvate, water dikinase: ppsA (KTR40_10285), ppsA (KTR40_16715).
(3) Phosphoenolpyruvate => Oxaloacetate. Orthophosphate + Oxaloacetate <=> H2O + Phosphoenolpyruvate + CO2 (R00345, EC 4.1.1.31). Catalysed by phosphoenolpyruvate carboxylase: ppc (KTR40_03095).
Alternative to steps 2-3: Pyruvate => Oxaloacetate. ATP + Pyruvate + HCO3- <=> ADP + Orthophosphate + Oxaloacetate (R00344, EC 6.4.1.1). Catalysed by pyruvate carboxylase: KTR40_07415.
(4) Oxaloacetate => (S)-Malate. Reaction R00342.
(5) (S)-Malate <=> Fumarate. (S)-Malate <=> Fumarate + H2O (R01082, EC 4.2.1.2). Catalysed by fumarate hydratase, class II: KTR40_05770.
(6) Fumarate <=> Succinate. Quinone + Succinate <=> Hydroquinone + Fumarate (R02164, EC 1.3.5.1). Catalysed by succinate dehydrogenase flavoprotein subunit: sdhA (KTR40_05525); succinate dehydrogenase iron-sulfur subunit: KTR40_05520; succinate dehydrogenase cytochrome b subunit: sdhC (KTR40_05535).
(7) Succinate => Succinyl-CoA. ATP + Succinate + CoA <=> ADP + Orthophosphate + Succinyl-CoA (R00405, EC 6.2.1.5). Catalysed by succinyl-CoA synthetase alpha subunit: sucD (KTR40_04050); succinyl-CoA synthetase beta subunit: sucC (KTR40_04045).
(8) Succinyl-CoA => 2-Oxoglutarate. Reaction R01197.
(9) 2-Oxoglutarate => Isocitrate. Isocitrate + NADP+ <=> 2-Oxoglutarate + CO2 + NADPH + H+ (R00267, EC 1.1.1.42). Catalysed by isocitrate dehydrogenase: KTR40_05360.
(10) Isocitrate => cis-Aconitate. Isocitrate <=> cis-Aconitate + H2O (R01900, EC 4.2.1.3). Catalysed by aconitate hydratase A / 2-methylisocitrate dehydratase: KTR40_07870.
(11) cis-Aconitate => Citrate. Citrate <=> cis-Aconitate + H2O (R01325, EC 4.2.1.3). Catalysed by aconitate hydratase A / 2-methylisocitrate dehydratase: KTR40_07870.
(12) Citrate => (3S)-Citryl-CoA. Reaction R01322.
(13) (3S)-Citryl-CoA => Oxaloacetate + Acetyl-CoA. Reaction R00354.

## Further reactions
Acetoacetyl-CoA => Acetyl-CoA. 2 Acetyl-CoA <=> CoA + Acetoacetyl-CoA (R00238, EC 2.3.1.9). Catalysed by acetyl-CoA C-acetyltransferase: KTR40_02640, KTR40_09000, KTR40_09165, KTR40_13420.
Formate + Tetrahydrofolate => 10-Formyltetrahydrofolate. Tetrahydrofolate + Formate + ATP <=> ADP + Orthophosphate + 10-Formyltetrahydrofolate (R00943, EC 6.3.4.3). Catalysed by formate--tetrahydrofolate ligase: KTR40_13025.
10-Formyltetrahydrofolate => 5,10-Methenyltetrahydrofolate. 5,10-Methenyltetrahydrofolate + H2O <=> 10-Formyltetrahydrofolate + H+ (R01655, EC 3.5.4.9). Catalysed by methylenetetrahydrofolate dehydrogenase (NADP+) / methenyltetrahydrofolate cyclohydrolase: KTR40_05470.
5,10-Methenyltetrahydrofolate => 5,10-Methylenetetrahydrofolate. 5,10-Methylenetetrahydrofolate + NADP+ <=> 5,10-Methenyltetrahydrofolate + NADPH (R01220, EC 1.5.1.5). Catalysed by methylenetetrahydrofolate dehydrogenase (NADP+) / methenyltetrahydrofolate cyclohydrolase: KTR40_05470.
5,10-Methylenetetrahydrofolate => 5-Methyltetrahydrofolate. 5-Methyltetrahydrofolate + NAD+ <=> 5,10-Methylenetetrahydrofolate + NADH + H+ (R07168, EC 1.5.1.54). Catalysed by methylenetetrahydrofolate reductase (NADH): KTR40_10555, KTR40_16075.
Acetate => Acetyl-CoA. ATP + Acetate + CoA <=> AMP + Diphosphate + Acetyl-CoA (R00235, EC 6.2.1.1). Catalysed by acetyl-CoA synthetase: acsA (KTR40_00355), acs (KTR40_15460).

## Modules complete in this genome
Phosphate acetyltransferase-acetate kinase pathway, acetyl-CoA => acetate (M00579)
